acyl-[acyl-carrier protein] thioesterase pathway in an organism or community that the file does not name
Subsystem of B_producta (DriesClose/Validation-PaRMMoSaHN), a genome-scale metabolic model of an organism or community that the file does not name. It holds 6 reactions and 3 genes.

1. Dodecanoyl-[acyl-carrier-protein] hydrolase, EC 3.1.2.21
   H2O + Dodecanoyl-ACP => H+ + ACP + ddca  (cytosol)
   Genes: OCPOBL_13920 or OCPOBL_17075 or OCPOBL_28505

2. fatty-acyl-ACP hydrolase, EC 3.1.2.14
   H2O + Decanoyl-ACP => H+ + ACP + Decanoate  (cytosol)

3. fatty-acyl-ACP hydrolase, EC 3.1.2.14
   H2O + Myristoyl-ACP => H+ + ACP + Myristic acid  (cytosol)

4. fatty-acyl-ACP hydrolase, EC 3.1.2.14
   H2O + Octanoyl-ACP => H+ + ACP + octanoate  (cytosol)

5. fatty-acyl-ACP hydrolase, EC 3.1.2.14
   H2O + Octadecanoyl-ACP => H+ + ACP + ocdca  (cytosol)

6. RXN-9548, EC 3.1.2.14
   H2O + Stearoyl-[acyl-carrier protein] => H+ + ACP + ocdca  (cytosol)

Genes: OCPOBL_13920, OCPOBL_17075, OCPOBL_28505